A KEGG organism pathway
Organism: Thermococcus sp. 5-4 (Prokaryotes > Archaea > Methanobacteriota > Thermococcus)
The steps and any description are KEGG's general ones. This genome's genes are matched to them by orthology.

Reactions:
  L-Methionine => S-Adenosyl-L-methionine. Orthophosphate + Diphosphate + S-Adenosyl-L-methionine <=> ATP + L-Methionine + H2O (R00177, EC 2.5.1.6). Catalysed by S-adenosylmethionine synthetase: CDI07_03460.
  cis-beta-D-Glucosyl-2-hydroxycinnamate => cis-2-Hydroxycinnamate. cis-beta-D-Glucosyl-2-hydroxycinnamate + H2O <=> cis-2-Hydroxycinnamate + D-Glucose (R04998, EC 3.2.1.21). Catalysed by beta-glucosidase: CDI07_08170.

The pathway described above: Biosynthesis of various plant secondary metabolites - Thermococcus sp. 5-4
KEGG pathway thh00999
Class: Metabolism > Biosynthesis of other secondary metabolites
